Pathway: Nitrogen cycle - Acetobacterium woodii
KEGG pathway awo01310
Organism: Acetobacterium woodii (Prokaryotes > Bacteria > Clostridia > Acetobacterium)
Projected from a reference pathway through KEGG orthologs, so not all of it need apply to this organism.
Class: Pathway map

This map is essentially the same as map00910 Nitrogen metabolism, but an emphasis here is how chemical compounds are transformed as a biogeochemical cycle and how different microorganisms are involved in specific transformation processes represented by KEGG module M numbers. They include: nitrogen fixation of converting atmospheric nitrogen to ammonia by diazotrophs, such as Rhizobium and Klebsiella, nitrification or oxidation of ammonia to nitrite and nitrate by denitrifying bacteria, such as Nitrosospira, denitrification or reduction of nitrate ultimately to molecular nitrogen by denitrifying bacteria, such as Pseudomonas, dissimilatory nitrate reduction from nitrate to ammonia by many bacteria including Enterobacteria, and annamox or anaerobic ammonium oxidation for conversion of nitrite and ammonium ion directly to molecular nitrogen by certain Planctomycetota. In the nitrogen cycle, eukaryotes are involved only in the energy-consuming assimilatory nitrate reduction. More details of organism groups responsible for each transformation step can be viewed from Taxonomy mapping.

## Reactions
* Nitrogen => Ammonia. 16 ATP + Nitrogen + 8 Reduced ferredoxin + 8 H+ + 16 H2O <=> 16 Orthophosphate + 16 ADP + 8 Oxidized ferredoxin + 2 Ammonia + Hydrogen (R05185, EC 1.18.6.1). Catalysed by nitrogenase delta subunit: anfG (Awo_c06970); nitrogenase molybdenum-iron protein alpha chain: anfD (Awo_c06980), nifD (Awo_c07910); nitrogenase iron protein NifH: nifH1 (Awo_c00100), anfH (Awo_c07010), nifH2 (Awo_c07940); nitrogenase molybdenum-iron protein beta chain: anfK (Awo_c06960), nifK (Awo_c07900).

## Modules complete in this genome
* Nitrogen fixation, nitrogen => ammonia (M00175)
